Biosynthesis of various plant secondary metabolites - Pseudoalteromonas sp. CuT4-3
KEGG pathway pscu00999
Organism: Pseudoalteromonas sp. CuT4-3 (Prokaryotes > Bacteria > other Gammaproteobacteria > Pseudoalteromonas)
Projected from a reference pathway through KEGG orthologs, so not all of it need apply to this organism.
Only part of this genome's gene assignments is listed here.
Class: Metabolism > Biosynthesis of other secondary metabolites

## Reactions
- L-Methionine => S-Adenosyl-L-methionine. Orthophosphate + Diphosphate + S-Adenosyl-L-methionine <=> ATP + L-Methionine + H2O (R00177, EC 2.5.1.6). Catalysed by S-adenosylmethionine synthetase: metK (VOI46_12710).
